Pathway: Fatty acid biosynthesis - Synechocystis sp. PCC 6803 GT-S
KEGG pathway syy00061
Organism: Synechocystis sp. PCC 6803 GT-S (Prokaryotes > Bacteria > Cyanobacteriota > Synechocystis)
Projected from a reference pathway through KEGG orthologs, so not all of it need apply to this organism.
Class: Metabolism > Lipid metabolism

## Fatty acid biosynthesis, elongation (module M00083, complete in this genome)
(1) Acetyl-[acyl-carrier protein] + Malonyl-[acyl-carrier protein] => Acetoacetyl-[acp]. Acetyl-[acyl-carrier protein] + Malonyl-[acyl-carrier protein] <=> Acetoacetyl-[acp] + CO2 + Acyl-carrier protein (R04355, EC 2.3.1.179). Catalysed by 3-oxoacyl-[acyl-carrier-protein] synthase II: fabF (SYNGTS_0737), fabF (SYNGTS_1515).
(2) Acetoacetyl-[acp] <=> (3R)-3-Hydroxybutanoyl-[acyl-carrier protein]. (3R)-3-Hydroxybutanoyl-[acyl-carrier protein] + NADP+ <=> Acetoacetyl-[acp] + NADPH + H+ (R04533, EC 1.1.1.100). Catalysed by 3-oxoacyl-[acyl-carrier protein] reductase: fabG (SYNGTS_1040).
(3) (3R)-3-Hydroxybutanoyl-[acyl-carrier protein] <=> But-2-enoyl-[acyl-carrier protein]. (3R)-3-Hydroxybutanoyl-[acyl-carrier protein] <=> But-2-enoyl-[acyl-carrier protein] + H2O (R04428, EC 4.2.1.59). Catalysed by 3-hydroxyacyl-[acyl-carrier-protein] dehydratase: fabZ (SYNGTS_1331).
(4) But-2-enoyl-[acyl-carrier protein] <=> Butyryl-[acp]. Butyryl-[acp] + NAD+ <=> But-2-enoyl-[acyl-carrier protein] + NADH + H+ (R04429, EC 1.3.1.9). Catalysed by enoyl-[acyl-carrier protein] reductase I: envM (SYNGTS_0460). Alternatively: Butyryl-[acp] + NADP+ <=> But-2-enoyl-[acyl-carrier protein] + NADPH + H+ (R04430, EC 1.3.1.10). Catalysed by enoyl-[acyl-carrier protein] reductase I: envM.
(5) Butyryl-[acp] + Malonyl-[acyl-carrier protein] => 3-Oxohexanoyl-[acp]. Butyryl-[acp] + Malonyl-[acyl-carrier protein] <=> 3-Oxohexanoyl-[acp] + CO2 + Acyl-carrier protein (R04952, EC 2.3.1.179). Catalysed by 3-oxoacyl-[acyl-carrier-protein] synthase II: fabF.
(6) 3-Oxohexanoyl-[acp] <=> (3R)-3-Hydroxyhexanoyl-[acyl-carrier protein]. (3R)-3-Hydroxyhexanoyl-[acyl-carrier protein] + NADP+ <=> 3-Oxohexanoyl-[acp] + NADPH + H+ (R04953, EC 1.1.1.100). Catalysed by 3-oxoacyl-[acyl-carrier protein] reductase: fabG.
(7) (3R)-3-Hydroxyhexanoyl-[acyl-carrier protein] <=> trans-Hex-2-enoyl-[acp]. (3R)-3-Hydroxyhexanoyl-[acyl-carrier protein] <=> trans-Hex-2-enoyl-[acp] + H2O (R04954, EC 4.2.1.59). Catalysed by 3-hydroxyacyl-[acyl-carrier-protein] dehydratase: fabZ.
(8) trans-Hex-2-enoyl-[acp] <=> Hexanoyl-[acp]. Hexanoyl-[acp] + NAD+ <=> trans-Hex-2-enoyl-[acp] + NADH + H+ (R04955, EC 1.3.1.9). Catalysed by enoyl-[acyl-carrier protein] reductase I: envM. Alternatively: Hexanoyl-[acp] + NADP+ <=> trans-Hex-2-enoyl-[acp] + NADPH + H+ (R04956, EC 1.3.1.10). Catalysed by enoyl-[acyl-carrier protein] reductase I: envM.
(9) Hexanoyl-[acp] + Malonyl-[acyl-carrier protein] => 3-Oxooctanoyl-[acp]. Hexanoyl-[acp] + Malonyl-[acyl-carrier protein] <=> 3-Oxooctanoyl-[acp] + CO2 + Acyl-carrier protein (R04957, EC 2.3.1.179). Catalysed by 3-oxoacyl-[acyl-carrier-protein] synthase II: fabF.
(10) 3-Oxooctanoyl-[acp] <=> (3R)-3-Hydroxyoctanoyl-[acyl-carrier protein]. (3R)-3-Hydroxyoctanoyl-[acyl-carrier protein] + NADP+ <=> 3-Oxooctanoyl-[acp] + NADPH + H+ (R04536, EC 1.1.1.100). Catalysed by 3-oxoacyl-[acyl-carrier protein] reductase: fabG.
(11) (3R)-3-Hydroxyoctanoyl-[acyl-carrier protein] <=> trans-Oct-2-enoyl-[acp]. (3R)-3-Hydroxyoctanoyl-[acyl-carrier protein] <=> trans-Oct-2-enoyl-[acp] + H2O (R04537, EC 4.2.1.59). Catalysed by 3-hydroxyacyl-[acyl-carrier-protein] dehydratase: fabZ.
(12) trans-Oct-2-enoyl-[acp] <=> Octanoyl-[acp]. Octanoyl-[acp] + NAD+ <=> trans-Oct-2-enoyl-[acp] + NADH + H+ (R04958, EC 1.3.1.9). Catalysed by enoyl-[acyl-carrier protein] reductase I: envM. Alternatively: Octanoyl-[acp] + NADP+ <=> trans-Oct-2-enoyl-[acp] + NADPH + H+ (R04959, EC 1.3.1.10). Catalysed by enoyl-[acyl-carrier protein] reductase I: envM.
(13) Octanoyl-[acp] + Malonyl-[acyl-carrier protein] => 3-Oxodecanoyl-[acp]. Octanoyl-[acp] + Malonyl-[acyl-carrier protein] <=> 3-Oxodecanoyl-[acp] + CO2 + Acyl-carrier protein (R04960, EC 2.3.1.179). Catalysed by 3-oxoacyl-[acyl-carrier-protein] synthase II: fabF.
(14) 3-Oxodecanoyl-[acp] <=> (3R)-3-Hydroxydecanoyl-[acyl-carrier protein]. (3R)-3-Hydroxydecanoyl-[acyl-carrier protein] + NADP+ <=> 3-Oxodecanoyl-[acp] + NADPH (R04534, EC 1.1.1.100). Catalysed by 3-oxoacyl-[acyl-carrier protein] reductase: fabG.
(15) (3R)-3-Hydroxydecanoyl-[acyl-carrier protein] <=> trans-Dec-2-enoyl-[acp]. (3R)-3-Hydroxydecanoyl-[acyl-carrier protein] <=> trans-Dec-2-enoyl-[acp] + H2O (R04535, EC 4.2.1.59). Catalysed by 3-hydroxyacyl-[acyl-carrier-protein] dehydratase: fabZ.
(16) trans-Dec-2-enoyl-[acp] <=> Decanoyl-[acp]. Decanoyl-[acp] + NAD+ <=> trans-Dec-2-enoyl-[acp] + NADH + H+ (R04961, EC 1.3.1.9). Catalysed by enoyl-[acyl-carrier protein] reductase I: envM. Alternatively: Decanoyl-[acp] + NADP+ <=> trans-Dec-2-enoyl-[acp] + NADPH + H+ (R04962, EC 1.3.1.10). Catalysed by enoyl-[acyl-carrier protein] reductase I: envM.
(17) Decanoyl-[acp] + Malonyl-[acyl-carrier protein] => 3-Oxododecanoyl-[acp]. Decanoyl-[acp] + Malonyl-[acyl-carrier protein] <=> 3-Oxododecanoyl-[acp] + CO2 + Acyl-carrier protein (R04963, EC 2.3.1.179). Catalysed by 3-oxoacyl-[acyl-carrier-protein] synthase II: fabF.
(18) 3-Oxododecanoyl-[acp] <=> (3R)-3-Hydroxydodecanoyl-[acyl-carrier protein]. (3R)-3-Hydroxydodecanoyl-[acyl-carrier protein] + NADP+ <=> 3-Oxododecanoyl-[acp] + NADPH + H+ (R04964, EC 1.1.1.100). Catalysed by 3-oxoacyl-[acyl-carrier protein] reductase: fabG.
(19) (3R)-3-Hydroxydodecanoyl-[acyl-carrier protein] <=> trans-Dodec-2-enoyl-[acp]. (3R)-3-Hydroxydodecanoyl-[acyl-carrier protein] <=> trans-Dodec-2-enoyl-[acp] + H2O (R04965, EC 4.2.1.59). Catalysed by 3-hydroxyacyl-[acyl-carrier-protein] dehydratase: fabZ.
(20) trans-Dodec-2-enoyl-[acp] <=> Dodecanoyl-[acyl-carrier protein]. Dodecanoyl-[acyl-carrier protein] + NAD+ <=> trans-Dodec-2-enoyl-[acp] + NADH + H+ (R04724, EC 1.3.1.9). Catalysed by enoyl-[acyl-carrier protein] reductase I: envM. Alternatively: Dodecanoyl-[acyl-carrier protein] + NADP+ <=> trans-Dodec-2-enoyl-[acp] + NADPH + H+ (R04725, EC 1.3.1.10). Catalysed by enoyl-[acyl-carrier protein] reductase I: envM.
(21) Dodecanoyl-[acyl-carrier protein] + Malonyl-[acyl-carrier protein] => 3-Oxotetradecanoyl-[acp]. Dodecanoyl-[acyl-carrier protein] + Malonyl-[acyl-carrier protein] <=> 3-Oxotetradecanoyl-[acp] + CO2 + Acyl-carrier protein (R04726, EC 2.3.1.179). Catalysed by 3-oxoacyl-[acyl-carrier-protein] synthase II: fabF.
(22) 3-Oxotetradecanoyl-[acp] <=> (3R)-3-Hydroxytetradecanoyl-[acyl-carrier protein]. (3R)-3-Hydroxytetradecanoyl-[acyl-carrier protein] + NADP+ <=> 3-Oxotetradecanoyl-[acp] + NADPH + H+ (R04566, EC 1.1.1.100). Catalysed by 3-oxoacyl-[acyl-carrier protein] reductase: fabG.
(23) (3R)-3-Hydroxytetradecanoyl-[acyl-carrier protein] <=> trans-Tetradec-2-enoyl-[acp]. (3R)-3-Hydroxytetradecanoyl-[acyl-carrier protein] <=> trans-Tetradec-2-enoyl-[acp] + H2O (R04568, EC 4.2.1.59). Catalysed by 3-hydroxyacyl-[acyl-carrier-protein] dehydratase: fabZ.
(24) trans-Tetradec-2-enoyl-[acp] <=> Tetradecanoyl-[acp]. Tetradecanoyl-[acp] + NAD+ <=> trans-Tetradec-2-enoyl-[acp] + NADH + H+ (R04966, EC 1.3.1.9). Catalysed by enoyl-[acyl-carrier protein] reductase I: envM. Alternatively: Tetradecanoyl-[acp] + NADP+ <=> trans-Tetradec-2-enoyl-[acp] + NADPH + H+ (R04967, EC 1.3.1.10). Catalysed by enoyl-[acyl-carrier protein] reductase I: envM.
(25) Tetradecanoyl-[acp] + Malonyl-[acyl-carrier protein] => 3-Oxohexadecanoyl-[acp]. Tetradecanoyl-[acp] + Malonyl-[acyl-carrier protein] <=> 3-Oxohexadecanoyl-[acp] + CO2 + Acyl-carrier protein (R04968, EC 2.3.1.179). Catalysed by 3-oxoacyl-[acyl-carrier-protein] synthase II: fabF.
(26) 3-Oxohexadecanoyl-[acp] <=> (3R)-3-Hydroxypalmitoyl-[acyl-carrier protein]. (3R)-3-Hydroxypalmitoyl-[acyl-carrier protein] + NADP+ <=> 3-Oxohexadecanoyl-[acp] + NADPH + H+ (R04543, EC 1.1.1.100). Catalysed by 3-oxoacyl-[acyl-carrier protein] reductase: fabG.
(27) (3R)-3-Hydroxypalmitoyl-[acyl-carrier protein] <=> trans-Hexadec-2-enoyl-[acp]. (3R)-3-Hydroxypalmitoyl-[acyl-carrier protein] <=> trans-Hexadec-2-enoyl-[acp] + H2O (R04544, EC 4.2.1.59). Catalysed by 3-hydroxyacyl-[acyl-carrier-protein] dehydratase: fabZ.
(28) trans-Hexadec-2-enoyl-[acp] <=> Hexadecanoyl-[acp]. Hexadecanoyl-[acp] + NAD+ <=> trans-Hexadec-2-enoyl-[acp] + NADH + H+ (R04969, EC 1.3.1.9). Catalysed by enoyl-[acyl-carrier protein] reductase I: envM. Alternatively: Hexadecanoyl-[acp] + NADP+ <=> trans-Hexadec-2-enoyl-[acp] + NADPH + H+ (R04970, EC 1.3.1.10). Catalysed by enoyl-[acyl-carrier protein] reductase I: envM.

## Fatty acid biosynthesis, initiation (module M00082, complete in this genome)
(1) Acetyl-CoA <=> Malonyl-CoA. ATP + Acetyl-CoA + HCO3- <=> ADP + Orthophosphate + Malonyl-CoA (R00742, EC 6.4.1.2). Catalysed by acetyl-CoA carboxylase, biotin carboxylase subunit: accC (SYNGTS_2335); acetyl-CoA carboxylase carboxyl transferase subunit alpha: accA (SYNGTS_3048); acetyl-CoA carboxylase carboxyl transferase subunit beta: accD (SYNGTS_2128); acetyl-CoA carboxylase biotin carboxyl carrier protein: accB (SYNGTS_2288).
(2) Malonyl-CoA => Malonyl-[acyl-carrier protein]. Malonyl-CoA + Acyl-carrier protein <=> CoA + Malonyl-[acyl-carrier protein] (R01626, EC 2.3.1.39). Catalysed by [acyl-carrier-protein] S-malonyltransferase: fabD (SYNGTS_0694).
(3) From the substrate of step 1: Acetyl-CoA => Acetyl-[acyl-carrier protein]. Reaction R01624. No gene is listed for this step.
(4) Acetyl-[acyl-carrier protein] + Malonyl-[acyl-carrier protein] => Acetoacetyl-[acp]. Reaction R04355 (fabF), as in step 1 of module M00083.
- Alternative to steps 3-4: Acetyl-CoA + Malonyl-[acyl-carrier protein] => Acetoacetyl-[acp]. Acetyl-CoA + Malonyl-[acyl-carrier protein] <=> Acetoacetyl-[acp] + CoA + CO2 (R10707, EC 2.3.1.180). Catalysed by 3-oxoacyl-[acyl-carrier-protein] synthase III: fabH (SYNGTS_1442).

## Further reactions
- Hexadecanoic acid => Palmitoyl-CoA. ATP + Hexadecanoic acid + CoA <=> AMP + Palmitoyl-CoA + Diphosphate (R01280, EC 6.2.1.3). Catalysed by long-chain-fatty-acid---CoA ligase: slr1609 (SYNGTS_0448).
- Acyl-[acyl-carrier protein] + Malonyl-[acyl-carrier protein] => 3-Oxoacyl-[acyl-carrier protein]. Acyl-[acyl-carrier protein] + Malonyl-[acyl-carrier protein] <=> 3-Oxoacyl-[acyl-carrier protein] + CO2 + Acyl-carrier protein (R02768, EC 2.3.1.179). Catalysed by 3-oxoacyl-[acyl-carrier-protein] synthase II: fabF.
- 3-Oxoacyl-[acyl-carrier protein] <=> (3R)-3-Hydroxyacyl-[acyl-carrier protein]. (3R)-3-Hydroxyacyl-[acyl-carrier protein] + NADP+ <=> 3-Oxoacyl-[acyl-carrier protein] + NADPH + H+ (R02767, EC 1.1.1.100). Catalysed by 3-oxoacyl-[acyl-carrier protein] reductase: fabG.
- (3R)-3-Hydroxyacyl-[acyl-carrier protein] <=> trans-2,3-Dehydroacyl-[acyl-carrier protein]. (3R)-3-Hydroxyacyl-[acyl-carrier protein] <=> trans-2,3-Dehydroacyl-[acyl-carrier protein] + H2O (R10208, EC 4.2.1.59). Catalysed by 3-hydroxyacyl-[acyl-carrier-protein] dehydratase: fabZ.
- trans-2,3-Dehydroacyl-[acyl-carrier protein] <=> Acyl-[acyl-carrier protein]. Acyl-[acyl-carrier protein] + NAD+ <=> trans-2,3-Dehydroacyl-[acyl-carrier protein] + NADH + H+ (R01403, EC 1.3.1.9). Catalysed by enoyl-[acyl-carrier protein] reductase I: envM.
- trans-2,3-Dehydroacyl-[acyl-carrier protein] <=> Acyl-[acyl-carrier protein]. Acyl-[acyl-carrier protein] + NADP+ <=> trans-2,3-Dehydroacyl-[acyl-carrier protein] + NADPH + H+ (R01404, EC 1.3.1.10). Catalysed by enoyl-[acyl-carrier protein] reductase I: envM.
- Hexadecanoyl-[acp] + Malonyl-[acyl-carrier protein] => 3-Oxostearoyl-[acp]. Hexadecanoyl-[acp] + Malonyl-[acyl-carrier protein] <=> 3-Oxostearoyl-[acp] + Acyl-carrier protein + CO2 (R07762, EC 2.3.1.179). Catalysed by 3-oxoacyl-[acyl-carrier-protein] synthase II: fabF.
- 3-Oxostearoyl-[acp] <=> (3R)-3-Hydroxyoctadecanoyl-[acyl-carrier protein]. 3-Oxostearoyl-[acp] + NADPH + H+ <=> (3R)-3-Hydroxyoctadecanoyl-[acyl-carrier protein] + NADP+ (R07763, EC 1.1.1.100). Catalysed by 3-oxoacyl-[acyl-carrier protein] reductase: fabG.
- (3R)-3-Hydroxyoctadecanoyl-[acyl-carrier protein] <=> (2E)-Octadecenoyl-[acp]. (3R)-3-Hydroxyoctadecanoyl-[acyl-carrier protein] <=> (2E)-Octadecenoyl-[acp] + H2O (R07764, EC 2.3.1.-, 4.2.1.-). Catalysed by 3-hydroxyacyl-[acyl-carrier-protein] dehydratase: fabZ.
- (2E)-Octadecenoyl-[acp] <=> Octadecanoyl-[acyl-carrier protein]. (2E)-Octadecenoyl-[acp] + NADH + H+ <=> Octadecanoyl-[acyl-carrier protein] + NAD+ (R07765, EC 1.3.1.9). Catalysed by enoyl-[acyl-carrier protein] reductase I: envM.
- Long-chain fatty acid => Long-chain acyl-CoA. ATP + Long-chain fatty acid + CoA <=> AMP + Diphosphate + Long-chain acyl-CoA (R00390, EC 6.2.1.3). Catalysed by long-chain-fatty-acid---CoA ligase: slr1609.

## Modules complete in this genome
- beta-Oxidation, acyl-CoA synthesis (M00086)
- Fatty acid biosynthesis, initiation (M00082)
- Fatty acid biosynthesis, elongation (M00083)
